One subsystem of C_beijerinckii_791 (DriesClose/Validation-PaRMMoSaHN), a genome-scale metabolic model of an organism or community that the file does not name: 5 reactions and 6 genes.

1. Ethanol:NADP+ oxidoreductase, EC 1.1.1.2
   NADP + Ethanol <=> H+ + NADPH + Acetaldehyde  (cytosol)
   Genes: HFBJIN_09995 or HFBJIN_12605

2. Glycerol:NADP+ oxidoreductase, EC 1.1.1.2
   NADP + Glycerol <=> H+ + NADPH + D-Glyceraldehyde  (cytosol)
   Genes: HFBJIN_09995 or HFBJIN_12605 or HFBJIN_18060 or HFBJIN_19080

3. D-Xylonate hydro-lyase, EC 4.2.1.82
   D-Xylonate => H2O + 2-Dehydro-3-deoxy-D-xylonate  (cytosol)
   Genes: HFBJIN_08160 or HFBJIN_20810

4. indole-3-ethanol:NADP+ oxidoreductase, EC 1.1.1.2
   NADP + Tryptophol <=> H+ + NADPH + Indoleacetaldehyde  (cytosol)
   Genes: HFBJIN_09995 or HFBJIN_12605

5. 6-Hydroxyhexanoate:NADP+ oxidoreductase, EC 1.1.1.2
   NADP + 6-Hydroxyhexanoate <=> H+ + NADPH + 6-Oxohexanoate  (cytosol)
   Genes: HFBJIN_09995 or HFBJIN_12605

Subsystem: ethylene glycol biosynthesis (engineered)